# Nitrogen metabolism - Corynebacterium diphtheriae VA01
KEGG pathway cdv00910
Organism: Corynebacterium diphtheriae VA01 (Prokaryotes > Bacteria > Actinomycetota > Corynebacterium)
Derived from the reference map by orthology, which does not show that the pathway is active here.
Only part of this genome's gene assignments is listed here.
Class: Metabolism > Energy metabolism

[Denitrification, nitrate => nitrogen (module M00529, partly present)]
(1) Nitrate <=> Nitrite. Nitrite + Acceptor + H2O <=> Nitrate + Reduced acceptor (R00798, EC 1.7.99.-). Catalysed by nitrate reductase / nitrite oxidoreductase, alpha subunit: narG (CDVA01_0390); nitrate reductase / nitrite oxidoreductase, beta subunit: narH (CDVA01_0389); nitrate reductase gamma subunit: narI (CDVA01_0387).
(2) Nitrite => Nitric oxide. Nitric oxide + H2O + Ferricytochrome c <=> Nitrite + Ferrocytochrome c + H+ (R00783, EC 1.7.2.1). Catalysed by nitrite reductase (NO-forming): CDVA01_1723. Alternatively: Nitric oxide + H2O + Oxidized azurin <=> Nitrite + Reduced azurin + H+ (R00785, EC 1.7.2.1). Catalysed by nitrite reductase (NO-forming): CDVA01_1723.
(3) Nitric oxide => Nitrous oxide. 2 Nitric oxide + 2 Ferrocytochrome c + 2 H+ <=> Nitrous oxide + 2 Ferricytochrome c + H2O (R00294, EC 1.7.2.5). Catalysed by nitric oxide reductase subunit B: CDVA01_2055.
(4) Nitrous oxide => Nitrogen. Reaction R02804.

[Further reactions]
- Nitrate => Nitrite. Nitrate + Hydroquinone <=> Nitrite + Quinone + H2O (R09497, EC 1.7.5.1). Catalysed by nitrate reductase / nitrite oxidoreductase, alpha subunit: narG; nitrate reductase / nitrite oxidoreductase, beta subunit: narH; nitrate reductase gamma subunit: narI.
- Ammonia => L-Glutamine. ATP + L-Glutamate + Ammonia <=> ADP + Orthophosphate + L-Glutamine (R00253, EC 6.3.1.2). Catalysed by glutamine synthetase: glnA1 (CDVA01_1517), glnA2 (CDVA01_1530).
- L-Glutamate <=> Ammonia. L-Glutamate + NADP+ + H2O <=> 2-Oxoglutarate + Ammonia + NADPH + H+ (R00248, EC 1.4.1.4). Catalysed by glutamate dehydrogenase (NADP+): gdh (CDVA01_1422).
- CO2 => HCO3-. HCO3- + H+ <=> CO2 + H2O (R10092, EC 4.2.1.1). Catalysed by carbonic anhydrase: bca (CDVA01_1806).
